One subsystem of 2702.176 (emmamglass/bacterialvaginosis_interactions), a genome-scale metabolic model of Gardnerella vaginalis: 4 reactions and 4 genes.
The model file names no subsystems; reactions are grouped by the subsystem or pathway that their identifiers have in BiGG, VMH, KEGG or MetaCyc, so a group may be only a fragment of its pathway.
Gene identifiers with a prefix, such as phr:C6569_00880, appear to be sequence matches in KEGG and can belong to other species.

1. vanillin:NAD oxidoreductase, EC 1.2.1.67
   NAD + Vanillin + H2O <-> NADH + Vanillate + 2 H+  (cytosol)
   Genes: phr:C6569_00880

2. Acylamide aminohydrolase, EC 3.5.1.4
   Benzamide + H2O -> Benzoate + NH3  (cytosol)
   Genes: vei:Veis_0353 or lagg:B0E33_10030

3. nitrosobenzene:NADP+ oxidoreductase, EC 1.7.1.-
   Nitrobenzol + NADPH + H+ <-> Nitrosobenzene + H2O + NADP  (cytosol)
   Genes: ag:AAK26512

4. hydroxylaminobenzene:NADP+ oxidoreductase, EC 1.7.1.-
   NADPH + H+ + Nitrosobenzene <-> N-Hydroxyarylamine + NADP  (cytosol)
   Genes: ag:AAK26512

Subsystem: Aminobenzoate degradation